iCN718 strain model 470.1765: Phenylalanine metabolism
Organism: Acinetobacter baumannii strain 470.1765
10 reactions and 26 genes.

- 2-Oxoglutarate + L-Phenylalanine <=> L-Glutamate + Phenylpyruvate in the cytosol. Phenylalanine transaminase (EC 2.6.1.1, 2.6.1.5, 2.6.1.57), encoded by ABAYE0951 or ABAYE3130 or ABAYE3795.
- O2 + Phenylpyruvate => 2-Hydroxyphenylacetate + CO2 in the cytosol. Phenylpyruvate:oxygen oxidoreductase (hydroxylating,decarboxylating) (EC 1.13.11.27), encoded by ABAYE0064.
- 2-Hydroxyphenylacetate <=> 3-4-Dihydroxyphenylacetate in the cytosol. FLAVO3, encoded by ABAYE0129 or ABAYE0435 or ABAYE2606 or ABAYE2614.
- L-Phenylalanine <=> 2 Phenylacetamide C8H9NO in the cytosol. AOP, encoded by ABAYE0619.
- H2O + 2 Phenylacetamide C8H9NO <=> Ammonium + Phenylacetic acid in the cytosol. Amidase (EC 3.5.1.11, 3.5.1.4), encoded by ABAYE1700 or ABAYE2422.
- H2O + NAD+ + Phenylacetaldehyde <=> 2 H+ + NADH + Phenylacetic acid in the cytosol. Aldehyde dehydrogenase (phenylacetaldehyde, NAD) (EC 1.2.1.39, 1.2.1.5), encoded by ABAYE1712.
- ATP C10H12N5O13P3 + CoA + Phenylacetic acid <=> AMP C10H12N5O7P + Phenylacetyl-CoA + Diphosphate in the cytosol. Phenylacetate-CoA ligase (EC 6.2.1.30), encoded by ABAYE2366.
- CoA + Phenylacetylglycine <=> Glycine + Phenylacetyl-CoA in the cytosol. GCN5, encoded by ABAYE0497 or ABAYE0625 or ABAYE1513 or ABAYE1675 or ABAYE1715 or ABAYE2153 or ABAYE2367 or ABAYE2457 or ABAYE2483 or ABAYE3572 or ABAYE3588 or ABAYE3697.
- O2 + Phenethylamine <=> Hydrogen peroxide + Ammonium + Phenylacetaldehyde in the cytosol. CAOPTT, encoded by tynA [ABAYE1710].
- FAD + H2O + D-phenylalanine => FADH2 + Ammonium + Phenylpyruvate in the cytosol. D Amino acid dehydrogenase  phe D, no gene assigned.